Transport, periplasmatic in Escherichia coli N1 (part 1 of 5)
Subsystem of AGORA2 Escherichia coli N1, a genome-scale metabolic model of Escherichia coli N1, version 2.01. It holds 1144 reactions.

1. 1,5-Diaminopentane diffusion extracellular to periplasm
   1,5-Diaminopentane [extracellular space] <=> 1,5-Diaminopentane [periplasm]

2. Lysine/Cadaverine antiporter, periplasmatic
   1,5-Diaminopentane [cytosol] + H+ [periplasm] + L-lysine [periplasm] <=> 1,5-Diaminopentane [periplasm] + H+ [cytosol] + L-lysine [cytosol]

3. L-lysine reversible transport via proton symport, periplasmatic
   H+ [periplasm] + L-lysine [periplasm] <=> H+ [cytosol] + L-lysine [cytosol]

4. L-lysine transport out via proton antiport (cytoplasm to extracellular), periplasmatic
   H+ [periplasm] + L-lysine [cytosol] => H+ [cytosol] + L-lysine [periplasm]

5. L-lysine diffusion extracellular to periplasm
   L-lysine [extracellular space] <=> L-lysine [periplasm]

6. 1,5-Diaminopentane (cadaverine) export, periplasmatic
   1,5-Diaminopentane [cytosol] => 1,5-Diaminopentane [periplasm]

7. 1-hydroxy S-ibuprofen-glucuronide diffusion extracellular to periplasm
   1-hydroxy S-ibuprofen-glucuronide [extracellular space] <=> 1-hydroxy S-ibuprofen-glucuronide [periplasm]

8. Glucuronate transport in via proton symport (in),1-hydroxy S-ibuprofen-glucuronide, periplasmatic
   1-hydroxy S-ibuprofen-glucuronide [periplasm] + H+ [periplasm] => 1-hydroxy S-ibuprofen-glucuronide [cytosol] + H+ [cytosol]

9. beta-glucuronidase reaction product export,1-hydroxy S-ibuprofen, periplasmatic
   1-hydroxy S-ibuprofen [cytosol] => 1-hydroxy S-ibuprofen [periplasm]

10. 1-hydroxy S-ibuprofen diffusion extracellular to periplasm
   1-hydroxy S-ibuprofen [extracellular space] <=> 1-hydroxy S-ibuprofen [periplasm]

11. 1-OH-midazolam-glucuronide diffusion extracellular to periplasm
   1-OH-midazolam-glucuronide [extracellular space] <=> 1-OH-midazolam-glucuronide [periplasm]

12. Glucuronate transport in via proton symport 1-OH-midazolam-glucuronide, periplasmatic
   1-OH-midazolam-glucuronide [periplasm] + H+ [periplasm] => 1-OH-midazolam-glucuronide [cytosol] + H+ [cytosol]

13. beta-glucuronidase reaction product export 1-OH-midazolam, periplasmatic
   1-OH-midazolam [cytosol] => 1-OH-midazolam [periplasm]

14. 1-OH-midazolam diffusion extracellular to periplasm
   1-OH-midazolam [extracellular space] <=> 1-OH-midazolam [periplasm]

15. 2-Demethylmenaquinone 8 diffusion extracellular to periplasm
   2-Demethylmenaquinone 8 [extracellular space] <=> 2-Demethylmenaquinone 8 [periplasm]

16. 2-Demethylmenaquinone 8 uptake via ABC transporter, periplasmatic
   2-Demethylmenaquinone 8 [periplasm] + ATP [cytosol] + H2O [cytosol] => 2-Demethylmenaquinone 8 [cytosol] + ADP [cytosol] + H+ [cytosol] + phosphate [cytosol]

17. 2-hydroxy-atorvastatin-acyl-glucuronide diffusion extracellular to periplasm
   2-hydroxy-atorvastatin-acyl-glucuronide [extracellular space] <=> 2-hydroxy-atorvastatin-acyl-glucuronide [periplasm]

18. Glucuronate transport in via proton symport 2-hydroxy-atorvastatin-acyl-glucuronide, periplasmatic
   2-hydroxy-atorvastatin-acyl-glucuronide [periplasm] + H+ [periplasm] => 2-hydroxy-atorvastatin-acyl-glucuronide [cytosol] + H+ [cytosol]

19. beta-glucuronidase reaction product export 2-hydroxy-atorvastatin-acid / ortho-hydroxy-atorvastatin acid, periplasmatic
   2-hydroxy-atorvastatin-acid / ortho-hydroxy-atorvastatin acid [cytosol] => 2-hydroxy-atorvastatin-acid / ortho-hydroxy-atorvastatin acid [periplasm]

20. 2-hydroxy-atorvastatin-acid / ortho-hydroxy-atorvastatin acid diffusion extracellular to periplasm
   2-hydroxy-atorvastatin-acid / ortho-hydroxy-atorvastatin acid [extracellular space] <=> 2-hydroxy-atorvastatin-acid / ortho-hydroxy-atorvastatin acid [periplasm]

21. 2-hydroxy-atorvastatin-lactone-glucuronide diffusion extracellular to periplasm
   2-hydroxy-atorvastatin-lactone-glucuronide [extracellular space] <=> 2-hydroxy-atorvastatin-lactone-glucuronide [periplasm]

22. Glucuronate transport in via proton symport 2-hydroxy-atorvastatin-lactone-glucuronide, periplasmatic
   2-hydroxy-atorvastatin-lactone-glucuronide [periplasm] + H+ [periplasm] => 2-hydroxy-atorvastatin-lactone-glucuronide [cytosol] + H+ [cytosol]

23. beta-glucuronidase reaction product export 2-hydroxy-atorvastatin-lactone / ortho-hydroxy-atorvastatin lactone, periplasmatic
   2-hydroxy-atorvastatin-lactone / ortho-hydroxy-atorvastatin lactone [cytosol] => 2-hydroxy-atorvastatin-lactone / ortho-hydroxy-atorvastatin lactone [periplasm]

24. 2-hydroxy-atorvastatin-lactone / ortho-hydroxy-atorvastatin lactone diffusion extracellular to periplasm
   2-hydroxy-atorvastatin-lactone / ortho-hydroxy-atorvastatin lactone [extracellular space] <=> 2-hydroxy-atorvastatin-lactone / ortho-hydroxy-atorvastatin lactone [periplasm]

25. 2-hydroxy S-ibuprofen-glucuronide diffusion extracellular to periplasm
   2-hydroxy S-ibuprofen-glucuronide [extracellular space] <=> 2-hydroxy S-ibuprofen-glucuronide [periplasm]

26. Glucuronate transport in via proton symport (in),2-hydroxy S-ibuprofen-glucuronide, periplasmatic
   2-hydroxy S-ibuprofen-glucuronide [periplasm] + H+ [periplasm] => 2-hydroxy S-ibuprofen-glucuronide [cytosol] + H+ [cytosol]

27. beta-glucuronidase reaction product export,2-hydroxy-S-ibuprofen, periplasmatic
   2-hydroxy-S-ibuprofen [cytosol] => 2-hydroxy-S-ibuprofen [periplasm]

28. 2-hydroxy-S-ibuprofen diffusion extracellular to periplasm
   2-hydroxy-S-ibuprofen [extracellular space] <=> 2-hydroxy-S-ibuprofen [periplasm]

29. 2-Oxobutanoate diffusion extracellular to periplasm
   2-Oxobutanoate [extracellular space] <=> 2-Oxobutanoate [periplasm]

30. 2-Oxobutanoate transport via proton symport, reversible, periplasmatic
   2-Oxobutanoate [periplasm] + H+ [periplasm] <=> 2-Oxobutanoate [cytosol] + H+ [cytosol]

31. 2-Hydroxy Carbamazepine Glucuronide diffusion extracellular to periplasm
   2-Hydroxy Carbamazepine Glucuronide [extracellular space] <=> 2-Hydroxy Carbamazepine Glucuronide [periplasm]

32. Glucuronate transport in via proton symport 2-Hydroxy Carbamazepine Glucuronide, periplasmatic
   2-Hydroxy Carbamazepine Glucuronide [periplasm] + H+ [periplasm] => 2-Hydroxy Carbamazepine Glucuronide [cytosol] + H+ [cytosol]

33. beta-glucuronidase reaction product export 2-Hydroxycarbamazepine, periplasmatic
   2-Hydroxycarbamazepine [cytosol] => 2-Hydroxycarbamazepine [periplasm]

34. 2-Hydroxycarbamazepine diffusion extracellular to periplasm
   2-Hydroxycarbamazepine [extracellular space] <=> 2-Hydroxycarbamazepine [periplasm]

35. 2-Hydroxymetronidazole Glucuronide diffusion extracellular to periplasm
   2-Hydroxymetronidazole Glucuronide [extracellular space] <=> 2-Hydroxymetronidazole Glucuronide [periplasm]

36. Glucuronate transport in via proton symport 2-Hydroxymetronidazole Glucuronide, periplasmatic
   2-Hydroxymetronidazole Glucuronide [periplasm] + H+ [periplasm] => 2-Hydroxymetronidazole Glucuronide [cytosol] + H+ [cytosol]

37. beta-glucuronidase reaction product export 2-Hydroxymetronidazole, periplasmatic
   2-Hydroxymetronidazole [cytosol] => 2-Hydroxymetronidazole [periplasm]

38. 2-Hydroxymetronidazole diffusion extracellular to periplasm
   2-Hydroxymetronidazole [extracellular space] <=> 2-Hydroxymetronidazole [periplasm]

39. L-dopa diffusion extracellular to periplasm
   L-dopa [extracellular space] <=> L-dopa [periplasm]

40. L-Dopa/Dopamine antiport, periplasmatic
   L-dopa [periplasm] + Dopamine [cytosol] <=> L-dopa [cytosol] + Dopamine [periplasm]

41. Dopamine diffusion extracellular to periplasm
   Dopamine [extracellular space] <=> Dopamine [periplasm]

42. 3-hydroxy S-ibuprofen-glucuronide diffusion extracellular to periplasm
   3-hydroxy S-ibuprofen-glucuronide [extracellular space] <=> 3-hydroxy S-ibuprofen-glucuronide [periplasm]

43. Glucuronate transport in via proton symport (in),3-hydroxy S-ibuprofen-glucuronide, periplasmatic
   3-hydroxy S-ibuprofen-glucuronide [periplasm] + H+ [periplasm] => 3-hydroxy S-ibuprofen-glucuronide [cytosol] + H+ [cytosol]

44. beta-glucuronidase reaction product export,3-hydroxy S-ibuprofen, periplasmatic
   3-hydroxy S-ibuprofen [cytosol] => 3-hydroxy S-ibuprofen [periplasm]

45. 3-hydroxy S-ibuprofen diffusion extracellular to periplasm
   3-hydroxy S-ibuprofen [extracellular space] <=> 3-hydroxy S-ibuprofen [periplasm]

46. beta-glucuronidase reaction product export 3-methoxy-acetaminophen, periplasmatic
   3-methoxy-acetaminophen [cytosol] => 3-methoxy-acetaminophen [periplasm]

47. 3-methoxy-acetaminophen diffusion extracellular to periplasm
   3-methoxy-acetaminophen [extracellular space] <=> 3-methoxy-acetaminophen [periplasm]

48. 3-Hydroxy Carbamazepine Glucuronide diffusion extracellular to periplasm
   3-Hydroxy Carbamazepine Glucuronide [extracellular space] <=> 3-Hydroxy Carbamazepine Glucuronide [periplasm]

49. Glucuronate transport in via proton symport 3-Hydroxy Carbamazepine Glucuronide, periplasmatic
   3-Hydroxy Carbamazepine Glucuronide [periplasm] + H+ [periplasm] => 3-Hydroxy Carbamazepine Glucuronide [cytosol] + H+ [cytosol]

50. beta-glucuronidase reaction product export 3-Hydroxycarbamazepine, periplasmatic
   3-Hydroxycarbamazepine [cytosol] => 3-Hydroxycarbamazepine [periplasm]

51. 3-Hydroxycarbamazepine diffusion extracellular to periplasm
   3-Hydroxycarbamazepine [extracellular space] <=> 3-Hydroxycarbamazepine [periplasm]

52. 3-Hydroxydesloratadine Glucuronide diffusion extracellular to periplasm
   3-Hydroxydesloratadine Glucuronide [extracellular space] <=> 3-Hydroxydesloratadine Glucuronide [periplasm]

53. Glucuronate transport in via proton symport 3-Hydroxydesloratadine Glucuronide, periplasmatic
   3-Hydroxydesloratadine Glucuronide [periplasm] + H+ [periplasm] => 3-Hydroxydesloratadine Glucuronide [cytosol] + H+ [cytosol]

54. beta-glucuronidase reaction product export 3-Hydroxydesloratadine, periplasmatic
   3-Hydroxydesloratadine [cytosol] => 3-Hydroxydesloratadine [periplasm]

55. 3-Hydroxydesloratadine diffusion extracellular to periplasm
   3-Hydroxydesloratadine [extracellular space] <=> 3-Hydroxydesloratadine [periplasm]

56. 3-Hydroxy N-Desethylamiodarone Glucuronide (3-Hydroxy_MDEA_Glc) (M15) diffusion extracellular to periplasm
   3-Hydroxy N-Desethylamiodarone Glucuronide (3-Hydroxy_MDEA_Glc) (M15) [extracellular space] <=> 3-Hydroxy N-Desethylamiodarone Glucuronide (3-Hydroxy_MDEA_Glc) (M15) [periplasm]

57. Glucuronate transport in via proton symport 3-Hydroxy N-Desethylamiodarone Glucuronide (3-Hydroxy_MDEA_Glc) (M15), periplasmatic
   3-Hydroxy N-Desethylamiodarone Glucuronide (3-Hydroxy_MDEA_Glc) (M15) [periplasm] + H+ [periplasm] => 3-Hydroxy N-Desethylamiodarone Glucuronide (3-Hydroxy_MDEA_Glc) (M15) [cytosol] + H+ [cytosol]

58. beta-glucuronidase reaction product export 3-Hydroxy N-Desethylamiodarone (3-Hydroxy_MDEA) (M8), periplasmatic
   3-Hydroxy N-Desethylamiodarone (3-Hydroxy_MDEA) (M8) [cytosol] => 3-Hydroxy N-Desethylamiodarone (3-Hydroxy_MDEA) (M8) [periplasm]

59. 3-Hydroxy N-Desethylamiodarone (3-Hydroxy_MDEA) (M8) diffusion extracellular to periplasm
   3-Hydroxy N-Desethylamiodarone (3-Hydroxy_MDEA) (M8) [extracellular space] <=> 3-Hydroxy N-Desethylamiodarone (3-Hydroxy_MDEA) (M8) [periplasm]

60. 3-Hydroxymorphinan O-Glucuronide diffusion extracellular to periplasm
   3-Hydroxymorphinan O-Glucuronide [extracellular space] <=> 3-Hydroxymorphinan O-Glucuronide [periplasm]

61. Glucuronate transport in via proton symport 3-Hydroxymorphinan O-Glucuronide, periplasmatic
   3-Hydroxymorphinan O-Glucuronide [periplasm] + H+ [periplasm] => 3-Hydroxymorphinan O-Glucuronide [cytosol] + H+ [cytosol]

62. beta-glucuronidase reaction product export 3-Hydroxymorphinan, periplasmatic
   3-Hydroxymorphinan [cytosol] => 3-Hydroxymorphinan [periplasm]

63. 3-Hydroxymorphinan diffusion extracellular to periplasm
   3-Hydroxymorphinan [extracellular space] <=> 3-Hydroxymorphinan [periplasm]

64. 4-Aminobutanoate diffusion extracellular to periplasm
   4-Aminobutanoate [extracellular space] <=> 4-Aminobutanoate [periplasm]

65. 4-aminobutyrate reversible transport in via proton symport, irreversible, periplasmatic
   4-Aminobutanoate [periplasm] + H+ [periplasm] => 4-Aminobutanoate [cytosol] + H+ [cytosol]

66. 4-aminobutyrate/glutamate antiport, periplasmatic
   4-Aminobutanoate [cytosol] + L-glutamate [periplasm] <=> 4-Aminobutanoate [periplasm] + L-glutamate [cytosol]

67. 4-Aminobenzoate diffusion extracellular to periplasm
   4-Aminobenzoate [extracellular space] <=> 4-Aminobenzoate [periplasm]

68. 4-aminobenzoic acid transport via proton symport, periplasmatic
   4-Aminobenzoate [periplasm] + H+ [periplasm] => 4-Aminobenzoate [cytosol] + H+ [cytosol]

69. 4-Dehydroxytempol 1-O-Glucuronide diffusion extracellular to periplasm
   4-Dehydroxytempol 1-O-Glucuronide [extracellular space] <=> 4-Dehydroxytempol 1-O-Glucuronide [periplasm]

70. Glucuronate transport in via proton symport 4-Dehydroxytempol 1-O-Glucuronide, periplasmatic
   4-Dehydroxytempol 1-O-Glucuronide [periplasm] + H+ [periplasm] => 4-Dehydroxytempol 1-O-Glucuronide [cytosol] + H+ [cytosol]

71. beta-glucuronidase reaction product export 4-Dehydroxytempol, periplasmatic
   4-Dehydroxytempol [cytosol] => 4-Dehydroxytempol [periplasm]

72. 4-Dehydroxytempol diffusion extracellular to periplasm
   4-Dehydroxytempol [extracellular space] <=> 4-Dehydroxytempol [periplasm]

73. 4-OH-midazolam-glucuronide diffusion extracellular to periplasm
   4-OH-midazolam-glucuronide [extracellular space] <=> 4-OH-midazolam-glucuronide [periplasm]

74. Glucuronate transport in via proton symport 4-OH-midazolam-glucuronide, periplasmatic
   4-OH-midazolam-glucuronide [periplasm] + H+ [periplasm] => 4-OH-midazolam-glucuronide [cytosol] + H+ [cytosol]

75. beta-glucuronidase reaction product export 4-OH-midazolam, periplasmatic
   4-OH-midazolam [cytosol] => 4-OH-midazolam [periplasm]

76. 4-OH-midazolam diffusion extracellular to periplasm
   4-OH-midazolam [extracellular space] <=> 4-OH-midazolam [periplasm]

77. 4-Hydroxydiclofenac Glucuronide diffusion extracellular to periplasm
   4-Hydroxydiclofenac Glucuronide [extracellular space] <=> 4-Hydroxydiclofenac Glucuronide [periplasm]

78. Glucuronate transport in via proton symport 4-Hydroxydiclofenac Glucuronide, periplasmatic
   4-Hydroxydiclofenac Glucuronide [periplasm] + H+ [periplasm] => 4-Hydroxydiclofenac Glucuronide [cytosol] + H+ [cytosol]

79. beta-glucuronidase reaction product export 4-Hydroxydiclofenac, periplasmatic
   4-Hydroxydiclofenac [cytosol] => 4-Hydroxydiclofenac [periplasm]

80. 4-Hydroxydiclofenac diffusion extracellular to periplasm
   4-Hydroxydiclofenac [extracellular space] <=> 4-Hydroxydiclofenac [periplasm]

81. 4-Hydroxybenzyl Ketoprofen Glucuronide diffusion extracellular to periplasm
   4-Hydroxybenzyl Ketoprofen Glucuronide [extracellular space] <=> 4-Hydroxybenzyl Ketoprofen Glucuronide [periplasm]

82. Glucuronate transport in via proton symport 4-Hydroxybenzyl Ketoprofen Glucuronide, periplasmatic
   4-Hydroxybenzyl Ketoprofen Glucuronide [periplasm] + H+ [periplasm] => 4-Hydroxybenzyl Ketoprofen Glucuronide [cytosol] + H+ [cytosol]

83. beta-glucuronidase reaction product export 4-Hydroxybenzyl Ketoprofen, periplasmatic
   4-Hydroxybenzyl Ketoprofen [cytosol] => 4-Hydroxybenzyl Ketoprofen [periplasm]

84. 4-Hydroxybenzyl Ketoprofen diffusion extracellular to periplasm
   4-Hydroxybenzyl Ketoprofen [extracellular space] <=> 4-Hydroxybenzyl Ketoprofen [periplasm]

85. 4-Hydroxy Levamisole Glucuronide diffusion extracellular to periplasm
   4-Hydroxy Levamisole Glucuronide [extracellular space] <=> 4-Hydroxy Levamisole Glucuronide [periplasm]

86. Glucuronate transport in via proton symport 4-Hydroxy Levamisole Glucuronide, periplasmatic
   4-Hydroxy Levamisole Glucuronide [periplasm] + H+ [periplasm] => 4-Hydroxy Levamisole Glucuronide [cytosol] + H+ [cytosol]

87. beta-glucuronidase reaction product export 4-Hydroxy Levamisole (M1), periplasmatic
   4-Hydroxy Levamisole (M1) [cytosol] => 4-Hydroxy Levamisole (M1) [periplasm]

88. 4-Hydroxy Levamisole (M1) diffusion extracellular to periplasm
   4-Hydroxy Levamisole (M1) [extracellular space] <=> 4-Hydroxy Levamisole (M1) [periplasm]

89. 4-Hydroxymethamphetamine Glucuronide diffusion extracellular to periplasm
   4-Hydroxymethamphetamine Glucuronide [extracellular space] <=> 4-Hydroxymethamphetamine Glucuronide [periplasm]

90. Glucuronate transport in via proton symport 4-Hydroxymethamphetamine Glucuronide, periplasmatic
   4-Hydroxymethamphetamine Glucuronide [periplasm] + H+ [periplasm] => 4-Hydroxymethamphetamine Glucuronide [cytosol] + H+ [cytosol]

91. beta-glucuronidase reaction product export 4-Hydroxymethamphetamine, periplasmatic
   4-Hydroxymethamphetamine [cytosol] => 4-Hydroxymethamphetamine [periplasm]

92. 4-Hydroxymethamphetamine diffusion extracellular to periplasm
   4-Hydroxymethamphetamine [extracellular space] <=> 4-Hydroxymethamphetamine [periplasm]

93. 4-Hydroxypropranolol Glucuronide diffusion extracellular to periplasm
   4-Hydroxypropranolol Glucuronide [extracellular space] <=> 4-Hydroxypropranolol Glucuronide [periplasm]

94. Glucuronate transport in via proton symport 4-Hydroxypropranolol Glucuronide, periplasmatic
   4-Hydroxypropranolol Glucuronide [periplasm] + H+ [periplasm] => 4-Hydroxypropranolol Glucuronide [cytosol] + H+ [cytosol]

95. beta-glucuronidase reaction product export 4-Hydroxypropanolol, periplasmatic
   4-Hydroxypropanolol [cytosol] => 4-Hydroxypropanolol [periplasm]

96. 4-Hydroxypropanolol diffusion extracellular to periplasm
   4-Hydroxypropanolol [extracellular space] <=> 4-Hydroxypropanolol [periplasm]

97. 4-Hydroxy Triazolam Glucuronide diffusion extracellular to periplasm
   4-Hydroxy Triazolam Glucuronide [extracellular space] <=> 4-Hydroxy Triazolam Glucuronide [periplasm]

98. Glucuronate transport in via proton symport 4-Hydroxy Triazolam Glucuronide, periplasmatic
   4-Hydroxy Triazolam Glucuronide [periplasm] + H+ [periplasm] => 4-Hydroxy Triazolam Glucuronide [cytosol] + H+ [cytosol]

99. beta-glucuronidase reaction product export 4-Hydroxytriazolam, periplasmatic
   4-Hydroxytriazolam [cytosol] => 4-Hydroxytriazolam [periplasm]

100. 4-Hydroxytriazolam diffusion extracellular to periplasm
   4-Hydroxytriazolam [extracellular space] <=> 4-Hydroxytriazolam [periplasm]

101. 4-Hydroxyvoriconazole Glucuronide diffusion extracellular to periplasm
   4-Hydroxyvoriconazole Glucuronide [extracellular space] <=> 4-Hydroxyvoriconazole Glucuronide [periplasm]

102. Glucuronate transport in via proton symport 4-Hydroxyvoriconazole Glucuronide, periplasmatic
   4-Hydroxyvoriconazole Glucuronide [periplasm] + H+ [periplasm] => 4-Hydroxyvoriconazole Glucuronide [cytosol] + H+ [cytosol]

103. beta-glucuronidase reaction product export 4-Hydroxyvoriconazole, periplasmatic
   4-Hydroxyvoriconazole [cytosol] => 4-Hydroxyvoriconazole [periplasm]

104. 4-Hydroxyvoriconazole diffusion extracellular to periplasm
   4-Hydroxyvoriconazole [extracellular space] <=> 4-Hydroxyvoriconazole [periplasm]

105. 5-aminosalicylic acid (Mesalamine) diffusion extracellular to periplasm
   5-Aminosalicylic Acid (Mesalamine) [extracellular space] <=> 5-Aminosalicylic Acid (Mesalamine) [periplasm]

106. 5-aminosalicylic acid permease, periplasmatic
   5-Aminosalicylic Acid (Mesalamine) [periplasm] <=> 5-Aminosalicylic Acid (Mesalamine) [cytosol]

107. 5-Fluorouracil diffusion extracellular to periplasm
   5-Fluorouracil [extracellular space] <=> 5-Fluorouracil [periplasm]

108. 5-Fluorouracil transport via Faciliated Diffusion, periplasmatic
   5-Fluorouracil [periplasm] <=> 5-Fluorouracil [cytosol]

109. 5-Methyltetrahydrofolate diffusion extracellular to periplasm
   5-Methyltetrahydrofolate [extracellular space] <=> 5-Methyltetrahydrofolate [periplasm]

110. 5-hydroxy-fluvastatin-glucuronide diffusion extracellular to periplasm
   5-hydroxy-fluvastatin-glucuronide [extracellular space] <=> 5-hydroxy-fluvastatin-glucuronide [periplasm]

111. Glucuronate transport in via proton symport 5-hydroxy-fluvastatin-glucuronide, periplasmatic
   5-hydroxy-fluvastatin-glucuronide [periplasm] + H+ [periplasm] => 5-hydroxy-fluvastatin-glucuronide [cytosol] + H+ [cytosol]

112. beta-glucuronidase reaction product export 5-hydroxy-fluvastatin, periplasmatic
   5-hydroxy-fluvastatin [cytosol] => 5-hydroxy-fluvastatin [periplasm]

113. 5-hydroxy-fluvastatin diffusion extracellular to periplasm
   5-hydroxy-fluvastatin [extracellular space] <=> 5-hydroxy-fluvastatin [periplasm]

114. 5-Hydroxy-Sulfapyridine-O-Glucuronide diffusion extracellular to periplasm
   5-Hydroxy-Sulfapyridine-O-Glucuronide [extracellular space] <=> 5-Hydroxy-Sulfapyridine-O-Glucuronide [periplasm]

115. Glucuronate transport in via proton symport 5-Hydroxy-Sulfapyridine-O-Glucuronide, periplasmatic
   5-Hydroxy-Sulfapyridine-O-Glucuronide [periplasm] + H+ [periplasm] => 5-Hydroxy-Sulfapyridine-O-Glucuronide [cytosol] + H+ [cytosol]

116. beta-glucuronidase reaction product export 5-Hydroxy-Sulfapyridine, periplasmatic
   5-Hydroxy-Sulfapyridine [cytosol] => 5-Hydroxy-Sulfapyridine [periplasm]

117. 5-Hydroxy-Sulfapyridine diffusion extracellular to periplasm
   5-Hydroxy-Sulfapyridine [extracellular space] <=> 5-Hydroxy-Sulfapyridine [periplasm]

118. 6-beta-OH-gliclazide-glucuronide diffusion extracellular to periplasm
   6-beta-OH-gliclazide-glucuronide [extracellular space] <=> 6-beta-OH-gliclazide-glucuronide [periplasm]

119. Glucuronate transport in via proton symport 6-beta-OH-gliclazide-glucuronide, periplasmatic
   6-beta-OH-gliclazide-glucuronide [periplasm] + H+ [periplasm] => 6-beta-OH-gliclazide-glucuronide [cytosol] + H+ [cytosol]

120. beta-glucuronidase reaction product export 6-beta-OH-gliclazide, periplasmatic
   6-beta-OH-gliclazide [cytosol] => 6-beta-OH-gliclazide [periplasm]

121. 6-beta-OH-gliclazide diffusion extracellular to periplasm
   6-beta-OH-gliclazide [extracellular space] <=> 6-beta-OH-gliclazide [periplasm]

122. 6-hydroxy-fluvastatin-glucuronide diffusion extracellular to periplasm
   6-hydroxy-fluvastatin-glucuronide [extracellular space] <=> 6-hydroxy-fluvastatin-glucuronide [periplasm]

123. Glucuronate transport in via proton symport 6-hydroxy-fluvastatin-glucuronide, periplasmatic
   6-hydroxy-fluvastatin-glucuronide [periplasm] + H+ [periplasm] => 6-hydroxy-fluvastatin-glucuronide [cytosol] + H+ [cytosol]

124. beta-glucuronidase reaction product export 6-hydroxy-fluvastatin, periplasmatic
   6-hydroxy-fluvastatin [cytosol] => 6-hydroxy-fluvastatin [periplasm]

125. 6-hydroxy-fluvastatin diffusion extracellular to periplasm
   6-hydroxy-fluvastatin [extracellular space] <=> 6-hydroxy-fluvastatin [periplasm]

126. 7-Aminoclonazepam diffusion extracellular to periplasm
   7-Aminoclonazepam [extracellular space] <=> 7-Aminoclonazepam [periplasm]

127. 7-beta-OH-gliclazide-glucuronide diffusion extracellular to periplasm
   7-beta-OH-gliclazide-glucuronide [extracellular space] <=> 7-beta-OH-gliclazide-glucuronide [periplasm]

128. Glucuronate transport in via proton symport (in),7-beta-OH-gliclazide-glucuronide, periplasmatic
   7-beta-OH-gliclazide-glucuronide [periplasm] + H+ [periplasm] => 7-beta-OH-gliclazide-glucuronide [cytosol] + H+ [cytosol]

129. beta-glucuronidase reaction product export,7-beta-OH-gliclazide, periplasmatic
   7-beta-OH-gliclazide [cytosol] => 7-beta-OH-gliclazide [periplasm]

130. 7-beta-OH-gliclazide diffusion extracellular to periplasm
   7-beta-OH-gliclazide [extracellular space] <=> 7-beta-OH-gliclazide [periplasm]

131. 7-Dehydrochenodeoxycholate diffusion extracellular to periplasm
   7-Dehydrochenodeoxycholate [extracellular space] <=> 7-Dehydrochenodeoxycholate [periplasm]

132. 3alpha,12alpha-Dihydroxy-7-oxo-5beta-cholanate diffusion extracellular to periplasm
   3alpha,12alpha-Dihydroxy-7-oxo-5beta-cholanate [extracellular space] <=> 3alpha,12alpha-Dihydroxy-7-oxo-5beta-cholanate [periplasm]

133. Bile acid transport, 7-Dehydrocholate, periplasmatic
   3alpha,12alpha-Dihydroxy-7-oxo-5beta-cholanate [periplasm] + H+ [periplasm] <=> 3alpha,12alpha-Dihydroxy-7-oxo-5beta-cholanate [cytosol] + H+ [cytosol]

134. 7-hydroxy-Efavirenz Glucuronide diffusion extracellular to periplasm
   7-hydroxy-Efavirenz Glucuronide [extracellular space] <=> 7-hydroxy-Efavirenz Glucuronide [periplasm]

135. Glucuronate transport in via proton symport 7-hydroxy-Efavirenz Glucuronide, periplasmatic
   7-hydroxy-Efavirenz Glucuronide [periplasm] + H+ [periplasm] => 7-hydroxy-Efavirenz Glucuronide [cytosol] + H+ [cytosol]

136. beta-glucuronidase reaction product export 7-hydroxy-Efavirenz, periplasmatic
   7-hydroxy-Efavirenz [cytosol] => 7-hydroxy-Efavirenz [periplasm]

137. 7-hydroxy-Efavirenz diffusion extracellular to periplasm
   7-hydroxy-Efavirenz [extracellular space] <=> 7-hydroxy-Efavirenz [periplasm]

138. 8,14-Dihydroxyefavirenz Glucuronide diffusion extracellular to periplasm
   8,14-Dihydroxyefavirenz Glucuronide [extracellular space] <=> 8,14-Dihydroxyefavirenz Glucuronide [periplasm]

139. Glucuronate transport in via proton symport 8 14-Dihydroxyefavirenz Glucuronide, periplasmatic
   8,14-Dihydroxyefavirenz Glucuronide [periplasm] + H+ [periplasm] => 8,14-Dihydroxyefavirenz Glucuronide [cytosol] + H+ [cytosol]

140. beta-glucuronidase reaction product export 8 14-Dihydroxyefavirenz, periplasmatic
   8,14-Dihydroxyefavirenz [cytosol] => 8,14-Dihydroxyefavirenz [periplasm]

141. 8,14-Dihydroxyefavirenz diffusion extracellular to periplasm
   8,14-Dihydroxyefavirenz [extracellular space] <=> 8,14-Dihydroxyefavirenz [periplasm]

142. 8-hydroxy-Efavirenz Glucuronide diffusion extracellular to periplasm
   8-hydroxy-Efavirenz Glucuronide [extracellular space] <=> 8-hydroxy-Efavirenz Glucuronide [periplasm]

143. Glucuronate transport in via proton symport 8-hydroxy-Efavirenz Glucuronide, periplasmatic
   8-hydroxy-Efavirenz Glucuronide [periplasm] + H+ [periplasm] => 8-hydroxy-Efavirenz Glucuronide [cytosol] + H+ [cytosol]

144. beta-glucuronidase reaction product export 8-hydroxy-Efavirenz, periplasmatic
   8-hydroxy-Efavirenz [cytosol] => 8-hydroxy-Efavirenz [periplasm]

145. 8-hydroxy-Efavirenz diffusion extracellular to periplasm
   8-hydroxy-Efavirenz [extracellular space] <=> 8-hydroxy-Efavirenz [periplasm]

146. N-Acetyl-5-Aminosalicylic Acid permease, periplasmatic
   N-Acetyl-5-Aminosalicylic Acid [cytosol] <=> N-Acetyl-5-Aminosalicylic Acid [periplasm]

147. N-Acetyl-5-Aminosalicylic Acid diffusion extracellular to periplasm
   N-Acetyl-5-Aminosalicylic Acid [extracellular space] <=> N-Acetyl-5-Aminosalicylic Acid [periplasm]

148. acetaldehyde diffusion extracellular to periplasm
   Acetaldehyde [extracellular space] <=> Acetaldehyde [periplasm]

149. Acetaldehyde Reversible Transport, periplasmatic
   Acetaldehyde [periplasm] <=> Acetaldehyde [cytosol]

150. N-acetyl-D-glucosamine diffusion extracellular to periplasm
   N-acetyl-D-glucosamine [extracellular space] <=> N-acetyl-D-glucosamine [periplasm]

151. N-Acetyl-D-glucosamine transport via PEP:Pyr PTS, periplasmatic
   N-acetyl-D-glucosamine [periplasm] + Phosphoenolpyruvate [cytosol] => N-acetyl-D-glucosamine 6-phosphate(2-) [cytosol] + Pyruvate [cytosol]

152. N-Acetylisoniazid permease, periplasmatic
   N-Acetylisoniazid [cytosol] <=> N-Acetylisoniazid [periplasm]

153. N-Acetylisoniazid diffusion extracellular to periplasm
   N-Acetylisoniazid [extracellular space] <=> N-Acetylisoniazid [periplasm]

154. Acetaminophen glucuronide diffusion extracellular to periplasm
   Acetaminophen glucuronide [extracellular space] <=> Acetaminophen glucuronide [periplasm]

155. Glucuronate transport in via proton symport Acetaminophen glucuronide, periplasmatic
   Acetaminophen glucuronide [periplasm] + H+ [periplasm] => Acetaminophen glucuronide [cytosol] + H+ [cytosol]

156. Acetaminophen Glucuronide diffusion extracellular to periplasm
   Acetaminophen Glucuronide [extracellular space] <=> Acetaminophen Glucuronide [periplasm]

157. Glucuronate transport in via proton symport Acetaminophen Glucuronide, periplasmatic
   Acetaminophen Glucuronide [periplasm] + H+ [periplasm] => Acetaminophen Glucuronide [cytosol] + H+ [cytosol]

158. beta-glucuronidase reaction product export Acetaminophen, periplasmatic
   acetaminophen/ paracetamol [cytosol] => acetaminophen/ paracetamol [periplasm]

159. acetaminophen/ paracetamol diffusion extracellular to periplasm
   acetaminophen/ paracetamol [extracellular space] <=> acetaminophen/ paracetamol [periplasm]

160. Acetyl 4-Aminobenzoylglycine Glucuronide diffusion extracellular to periplasm
   Acetyl 4-Aminobenzoylglycine Glucuronide [extracellular space] <=> Acetyl 4-Aminobenzoylglycine Glucuronide [periplasm]

161. Glucuronate transport in via proton symport Acetyl 4-Aminobenzoylglycine Glucuronide, periplasmatic
   Acetyl 4-Aminobenzoylglycine Glucuronide [periplasm] + H+ [periplasm] => Acetyl 4-Aminobenzoylglycine Glucuronide [cytosol] + H+ [cytosol]

162. beta-glucuronidase reaction product export Acetyl 4-Aminobenzoylglycine, periplasmatic
   Acetyl 4-Aminobenzoylglycine [cytosol] => Acetyl 4-Aminobenzoylglycine [periplasm]

163. Acetyl 4-Aminobenzoylglycine diffusion extracellular to periplasm
   Acetyl 4-Aminobenzoylglycine [extracellular space] <=> Acetyl 4-Aminobenzoylglycine [periplasm]

164. acetate diffusion extracellular to periplasm
   Acetate [extracellular space] <=> Acetate [periplasm]

165. acetate transporter, periplasmatic
   Acetate [periplasm] <=> Acetate [cytosol]

166. Adenosine diffusion extracellular to periplasm
   Adenosine [extracellular space] <=> Adenosine [periplasm]

167. Adenosine Transport Cnt3, periplasmatic
   Adenosine [periplasm] + H+ [periplasm] <=> Adenosine [cytosol] + H+ [cytosol]

168. Adenosylcobalamin diffusion extracellular to periplasm
   Adenosylcobalamin [extracellular space] <=> Adenosylcobalamin [periplasm]

169. Adenosylcobalamin transport via ABC system, periplasmatic
   Adenosylcobalamin [periplasm] + ATP [cytosol] + H2O [cytosol] => Adenosylcobalamin [cytosol] + ADP [cytosol] + H+ [cytosol] + phosphate [cytosol]

170. Release of B12 by SIMPle Diffusion, periplasmatic
   Adenosylcobalamin [cytosol] => Adenosylcobalamin [periplasm]

171. 2-Oxoglutarate diffusion extracellular to periplasm
   2-Oxoglutarate [extracellular space] <=> 2-Oxoglutarate [periplasm]

172. 2-oxoglutarate reversible transport via symport, periplasmatic
   2-Oxoglutarate [periplasm] + H+ [periplasm] <=> 2-Oxoglutarate [cytosol] + H+ [cytosol]

173. L-alanyl-L-aspartate diffusion extracellular to periplasm
   L-alanyl-L-aspartate [extracellular space] <=> L-alanyl-L-aspartate [periplasm]

174. L-alanyl-L-aspartate transport via ABC system, periplasmatic
   L-alanyl-L-aspartate [periplasm] + ATP [cytosol] + H2O [cytosol] => ADP [cytosol] + L-alanyl-L-aspartate [cytosol] + H+ [cytosol] + phosphate [cytosol]

175. L-alanyl-L-glutamine diffusion extracellular to periplasm
   L-alanyl-L-glutamine [extracellular space] <=> L-alanyl-L-glutamine [periplasm]

176. L-alanyl-L-glutamine transport via ABC system, periplasmatic
   L-alanyl-L-glutamine [periplasm] + ATP [cytosol] + H2O [cytosol] => ADP [cytosol] + L-alanyl-L-glutamine [cytosol] + H+ [cytosol] + phosphate [cytosol]

177. L-alanyl-L-glutamate diffusion extracellular to periplasm
   L-alanyl-L-glutamate [extracellular space] <=> L-alanyl-L-glutamate [periplasm]

178. L-alanyl-L-glutamate transport via ABC system, periplasmatic
   L-alanyl-L-glutamate [periplasm] + ATP [cytosol] + H2O [cytosol] => ADP [cytosol] + L-alanyl-L-glutamate [cytosol] + H+ [cytosol] + phosphate [cytosol]

179. L-alanylglycine diffusion extracellular to periplasm
   L-alanylglycine [extracellular space] <=> L-alanylglycine [periplasm]

180. L-alanylglycine transport via ABC system, periplasmatic
   L-alanylglycine [periplasm] + ATP [cytosol] + H2O [cytosol] => ADP [cytosol] + L-alanylglycine [cytosol] + H+ [cytosol] + phosphate [cytosol]

181. L-alanyl-L-histidine diffusion extracellular to periplasm
   L-alanyl-L-histidine [extracellular space] <=> L-alanyl-L-histidine [periplasm]

182. L-alanyl-L-histidine transport via ABC system, periplasmatic
   L-alanyl-L-histidine [periplasm] + ATP [cytosol] + H2O [cytosol] => ADP [cytosol] + L-alanyl-L-histidine [cytosol] + H+ [cytosol] + phosphate [cytosol]

183. L-alanyl-L-leucine diffusion extracellular to periplasm
   L-alanyl-L-leucine [extracellular space] <=> L-alanyl-L-leucine [periplasm]

184. L-alanyl-L-leucine transport via ABC system, periplasmatic
   L-alanyl-L-leucine [periplasm] + ATP [cytosol] + H2O [cytosol] => ADP [cytosol] + L-alanyl-L-leucine [cytosol] + H+ [cytosol] + phosphate [cytosol]

185. L-alanyl-L-threonine diffusion extracellular to periplasm
   L-alanyl-L-threonine [extracellular space] <=> L-alanyl-L-threonine [periplasm]

186. L-alanyl-L-threonine transport via ABC system, periplasmatic
   L-alanyl-L-threonine [periplasm] + ATP [cytosol] + H2O [cytosol] => ADP [cytosol] + L-alanyl-L-threonine [cytosol] + H+ [cytosol] + phosphate [cytosol]

187. D-alanine diffusion extracellular to periplasm
   D-alanine [extracellular space] <=> D-alanine [periplasm]

188. D-Alanine Transport via Proton Symport, periplasmatic
   D-alanine [periplasm] + H+ [periplasm] <=> D-alanine [cytosol] + H+ [cytosol]

189. L-alanine diffusion extracellular to periplasm
   L-alanine [extracellular space] <=> L-alanine [periplasm]

190. Transport of Alanine via Pat4, periplasmatic
   L-alanine [periplasm] <=> L-alanine [cytosol]

191. L-alanine transport in via proton symport, periplasmatic
   L-alanine [periplasm] + H+ [periplasm] => L-alanine [cytosol] + H+ [cytosol]

192. Allantoin diffusion extracellular to periplasm
   Allantoin [extracellular space] <=> Allantoin [periplasm]

193. Allatoin transport in via proton symport, periplasmatic
   Allantoin [periplasm] + H+ [periplasm] <=> Allantoin [cytosol] + H+ [cytosol]

194. 4-Hydroxyalprazolam Glucuronide diffusion extracellular to periplasm
   4-Hydroxyalprazolam Glucuronide [extracellular space] <=> 4-Hydroxyalprazolam Glucuronide [periplasm]

195. Glucuronate transport in via proton symport 4-Hydroxyalprazolam Glucuronide, periplasmatic
   4-Hydroxyalprazolam Glucuronide [periplasm] + H+ [periplasm] => 4-Hydroxyalprazolam Glucuronide [cytosol] + H+ [cytosol]

196. beta-glucuronidase reaction product export 4-Hydroxyalprazolam, periplasmatic
   4-Hydroxyalprazolam [cytosol] => 4-Hydroxyalprazolam [periplasm]

197. 4-Hydroxyalprazolam diffusion extracellular to periplasm
   4-Hydroxyalprazolam [extracellular space] <=> 4-Hydroxyalprazolam [periplasm]

198. Alpha-Hydroxyalprazolam Glucuronide diffusion extracellular to periplasm
   Alpha-Hydroxyalprazolam Glucuronide [extracellular space] <=> Alpha-Hydroxyalprazolam Glucuronide [periplasm]

199. Glucuronate transport in via proton symport Alpha-Hydroxyalprazolam Glucuronide, periplasmatic
   Alpha-Hydroxyalprazolam Glucuronide [periplasm] + H+ [periplasm] => Alpha-Hydroxyalprazolam Glucuronide [cytosol] + H+ [cytosol]

200. beta-glucuronidase reaction product export Alpha-Hydroxyalprazolam, periplasmatic
   Alpha-Hydroxyalprazolam [cytosol] => Alpha-Hydroxyalprazolam [periplasm]

201. Alpha-Hydroxyalprazolam diffusion extracellular to periplasm
   Alpha-Hydroxyalprazolam [extracellular space] <=> Alpha-Hydroxyalprazolam [periplasm]

202. Desmethylalfentanil Glucuronide (AM14 Glucuronide) diffusion extracellular to periplasm
   Desmethylalfentanil Glucuronide (AM14 Glucuronide) [extracellular space] <=> Desmethylalfentanil Glucuronide (AM14 Glucuronide) [periplasm]

203. Glucuronate transport in via proton symport Desmethylalfentanil Glucuronide (AM14 Glucuronide), periplasmatic
   Desmethylalfentanil Glucuronide (AM14 Glucuronide) [periplasm] + H+ [periplasm] => Desmethylalfentanil Glucuronide (AM14 Glucuronide) [cytosol] + H+ [cytosol]

204. beta-glucuronidase reaction product export Desmethylalfentanil (AM14), periplasmatic
   Desmethylalfentanil (AM14) [cytosol] => Desmethylalfentanil (AM14) [periplasm]

205. Desmethylalfentanil (AM14) diffusion extracellular to periplasm
   Desmethylalfentanil (AM14) [extracellular space] <=> Desmethylalfentanil (AM14) [periplasm]

206. beta-glucuronidase reaction product export AM1c (cyclosporine), periplasmatic
   AM1c (cyclosporine) [cytosol] => AM1c (cyclosporine) [periplasm]

207. AM1c (cyclosporine) diffusion extracellular to periplasm
   AM1c (cyclosporine) [extracellular space] <=> AM1c (cyclosporine) [periplasm]

208. AM1c-glucuronide (cyclosporine) diffusion extracellular to periplasm
   AM1c-glucuronide (cyclosporine) [extracellular space] <=> AM1c-glucuronide (cyclosporine) [periplasm]

209. Glucuronate transport in via proton symport AM1c-glucuronide (cyclosporine), periplasmatic
   AM1c-glucuronide (cyclosporine) [periplasm] + H+ [periplasm] => AM1c-glucuronide (cyclosporine) [cytosol] + H+ [cytosol]

210. N-(4-Hydroxyphenyl)Propanamide Glucuronide (AM5 Glucuronide) diffusion extracellular to periplasm
   N-(4-Hydroxyphenyl)Propanamide Glucuronide (AM5 Glucuronide) [extracellular space] <=> N-(4-Hydroxyphenyl)Propanamide Glucuronide (AM5 Glucuronide) [periplasm]

211. Glucuronate transport in via proton symport N-(4-Hydroxyphenyl)Propanamide Glucuronide (AM5 Glucuronide), periplasmatic
   N-(4-Hydroxyphenyl)Propanamide Glucuronide (AM5 Glucuronide) [periplasm] + H+ [periplasm] => N-(4-Hydroxyphenyl)Propanamide Glucuronide (AM5 Glucuronide) [cytosol] + H+ [cytosol]